One subsystem of Saccharomyces_cerevisiae_(baker's_yeast)_SEED_model (yw595/SEED), a genome-scale metabolic model of Saccharomyces cerevisiae: 16 reactions and 9 genes.
The model file names no subsystems; reactions are grouped by the subsystem or pathway that their identifiers have in BiGG, VMH, KEGG or MetaCyc, so a group may be only a fragment of its pathway.

- H2O + Phosphoenolpyruvate + D-Erythrose4-phosphate -> Phosphate + H+ + DAHP in the cytosol. Phosphoenolpyruvate:D-erythrose-4-phosphate (EC 4.1.2.15), encoded by ARO4.
- DAHP -> Phosphate + H+ + 5-Dehydroquinate in the cytosol. 2-Dehydro-3-deoxy-D-arabino-heptonate 7-phosphate phosphate-lyase (EC 4.2.3.4), encoded by ARO1.
- 5-Dehydroquinate -> H2O + 3-Dehydroshikimate in the cytosol. 3-Dehydroquinate hydro-lyase (EC 4.2.1.10), encoded by ARO1.
- NADP + Shikimate <-> NADPH + H+ + 3-Dehydroshikimate in the cytosol. Shikimate:NADP+ 5-oxidoreductase (EC 1.1.1.282), encoded by ARO1.
- H2O + Phosphoenolpyruvate + D-Erythrose4-phosphate -> Phosphate + H+ + DAHP in the cytosol. Phosphoenolpyruvate:D-erythrose-4-phosphate (EC 4.1.2.15), encoded by ARO4.
- ATP + Shikimate <-> ADP + 3-phosphoshikimate in the cytosol. ATP:shikimate 3-phosphotransferase (EC 2.7.1.71), encoded by ARO1.
- Phosphoenolpyruvate + 3-phosphoshikimate <-> Phosphate + H+ + 5-O--1-Carboxyvinyl-3-phosphoshikimate in the cytosol. Phosphoenolpyruvate:3-phosphoshikimate (EC 2.5.1.19), encoded by ARO1.
- 5-O--1-Carboxyvinyl-3-phosphoshikimate -> Phosphate + H+ + Chorismate in the cytosol. 5-O-(1-Carboxyvinyl)-3-phosphoshikimate phosphate-lyase (EC 4.2.3.5), encoded by ARO2.
- L-Glutamine + Chorismate -> Pyruvate + L-Glutamate + H+ + Anthranilate in the cytosol. Chorismate pyruvate-lyase (amino-accepting) (EC 4.1.3.27), encoded by TRP3.
- Anthranilate + PRPP -> PPi + N-5-phosphoribosyl-anthranilate in the cytosol. N-(5-Phospho-D-ribosyl)anthranilate:pyrophosphate (EC 2.4.2.18), encoded by TRP4.
- N-5-phosphoribosyl-anthranilate <-> 1-(2-carboxyphenylamino)-1-deoxyribulose 5-phosphate in the cytosol. N-(5-Phospho-beta-D-ribosyl)anthranilate ketol-isomerase (EC 5.3.1.24), encoded by TRP1.
- H+ + 1-(2-carboxyphenylamino)-1-deoxyribulose 5-phosphate -> H2O + CO2 + Indoleglycerol phosphate in the cytosol. 1-(2-Carboxyphenylamino)-1-deoxy-D-ribulose-5-phosphate (EC 4.1.1.48), encoded by TRP3.
- Chorismate -> Prephenate in the cytosol. Chorismate pyruvatemutase (EC 5.4.99.5), encoded by ARO7.
- NAD + Prephenate -> NADH + CO2 + p-hydroxyphenylpyruvate in the cytosol. Prephenate:NAD+ oxidoreductase(decarboxylating) (EC 1.3.1.43), encoded by unknown gene.
- NADP + Prephenate -> NADPH + CO2 + p-hydroxyphenylpyruvate in the cytosol. Prephenate:NADP+ oxidoreductase(decarboxylating) (EC 1.3.1.13), encoded by TYR1.
- H+ + Prephenate -> H2O + CO2 + Phenylpyruvate in the cytosol. Prephenate hydro-lyase (decarboxylating) (EC 4.2.1.91), encoded by PHA2.

Genes: TRP4, TRP3, ARO7, ARO2, ARO4, ARO1, TYR1, PHA2, TRP1

Subsystem: Phenylalanine, tyrosine and tryptophan biosynthesis